EcuniculiEC3 (maureencarey/paradigm): Exchange and demand reactions
Organism: an organism or community that the file does not name
161 reactions.

Boundary reactions, extracellular, both ways: L-Aspartate; CO2; Cu+; L-Cysteine; Dodecanoate (n-C12:0); Phosphoethanolamine KDO(2)-lipid (A); Iron (Fe3+); Gamma-butyrobetaine; Isethionic acid; Potassium; Sodium; (O16 antigen)x4 core oligosaccharide lipid A; Protoheme C34H30FeN4O4; Putrescine; Tetradecanoate (n-C14:0); Zinc; H+; Citrate; Cold adapted KDO(2)-lipid (A); Core oligosaccharide lipid A diphosphate; L-Carnitine; Reduced glutathione; L-Histidine; IMP; L-Lysine; Magnesium; Manganese; Molybdate; Octadecenoate (n-C18:1); Ornithine; Phosphate; Sulfate; Sulfoacetate; Trehalose; KDO(2)-lipid IV(A); H2O; Ergosterol; Hexadecanoate (n-C16:0); Hexadecenoate (n-C16:1); Octadecanoate (n-C18:0); L-Glutamate; O2; L-Proline; D-Ribose; Sulfite; Zymosterol; D-Glucose; Spermidine; Choline sulfate; Bicarbonate; D-Xylose; Thiosulfate; Calcium; L-Arginine; D-Galactose; D-Methionine; Fe2+; IDP; Cys Gly; Glycine betaine; Nickel; Two linked disacharide pentapeptide and tripeptide murein units (uncrosslinked, middle of chain); Phosphatidylethanolamine (18:0/18:2(9Z,12Z)); Phosphatidylethanolamine (18:1(11Z)/18:2(9Z,12Z)); Phosphatidylethanolamine (18:1(11Z)/18:3(5Z,9Z,12Z)); Phosphatidylethanolamine (18:1(9Z)/18:1(9Z)); Phosphatidylethanolamine (18:1(9Z)/18:4(5Z,9Z,12Z,15Z)); Phosphatidylglycerophosphate (1-(11Z)-octadecenoyl,2-hexadecanoyl, 18:1(11Z)/16:0); Cadmium; Crotonobetaine; ARSENOBETAINE C5H11AsO2; L-Methionine; Methanesulfonate; Proline betaine; Decanoate (n-C10:0); Butanesulfonate; Choline; (enterobacterial common antigen)x4 core oligosaccharide lipid A; Ethanesulfonate; Hexanoate (n-C6:0); Core oligosaccharide lipid A; KDO(2)-lipid (A); Octanoate (n-C8:0); Tungstate; Fecosterol; Peptide; 1' Phosphoethanolamin lipidIVa; Chromate; Two disacharide linked murein units, pentapeptide corsslinked tripeptide (A2pm->A2pm) (middle of chain); 1-Phosphatidyl-D-myo-inositol (1-(9Z)-octadecenoyl,2-hexadecanoyl, 18:1(9Z)/16:0); Phosphatidylethanolamine (18:0/18:1(9Z)); Phosphatidylethanolamine (18:1(9Z)/18:2(9Z,12Z)); Phosphatidylglycerol (1-(11Z)-octadecenoyl,2-hexadecanoyl, 18:1(11Z)/16:0); Phosphatidylglycerol (1-(9Z)-octadecenoyl,2-hexadecanoyl, 18:1(9Z)/16:0); Phosphatidylglycerophosphate (1-(9Z)-octadecenoyl,2-hexadecanoyl, 18:1(9Z)/16:0); Cob II alamin; Ectoine; Ferrichrome C24H38FeN9O11; Tetradecenoate (n-C14:1); D-Allose; 4-Amino-4-deoxy-L-arabinose modified core oligosaccharide lipid A; Episterol; Co2+; Phosphatidylethanolamine (18:0/18:3(5Z,9Z,12Z)); Phosphatidylethanolamine (18:0/18:4(5Z,9Z,12Z,15Z)); Phosphatidylethanolamine (18:1(11Z)/18:1(9Z)); Phosphatidylethanolamine (18:1(11Z)/18:4(5Z,9Z,12Z,15Z)); Phosphatidylethanolamine (18:2(9Z,12Z)/18:3(5Z,9Z,12Z)); Lanosterol; Chitobiose; 1-Phosphatidyl-D-myo-inositol (1-(11Z)-octadecenoyl,2-hexadecanoyl, 18:1(11Z)/16:0); Phosphatidylethanolamine (18:1(9Z)/18:3(5Z,9Z,12Z)); Phosphatidylethanolamine (dihexadecanoyl, n-C16:0); Phosphatidylethanolamine (dihexadec-9enoyl, n-C16:1); Phosphatidylglycerol (didodecanoyl, n-C12:0); Phosphatidylglycerol (ditetradecanoyl, n-C14:0); Phosphatidylglycerol (dioctadec-11-enoyl, n-C18:1); Heptosyl-glucosyl-heptosyl-heptosyl-kdo2-lipidA; Phosphatidylglycerophosphate (dihexadec-9-enoyl, n-C16:1); Heptosyl-glucosyl-heptosyl-heptosyl-kdo2-lipidA (glucosediamine); Phosphatidylglycerophosphate (dioctadecanoyl, n-C18:0); 1,2-didodecanoyl-sn-glycerol 3-phosphate; 1,2-dioctadecanoyl-sn-glycerol 3-phosphate; 1,2-dioctadec-11-enoyl-sn-glycerol 3-phosphate; Phosphatidylethanolamine (didodecanoyl, n-C12:0); Phosphatidylethanolamine (dioctadecanoyl, n-C18:0); Phosphatidylethanolamine (dioctadec-11-enoyl, n-C18:1); Phosphatidylglycerol (ditetradec-7-enoyl, n-C14:1); Phosphatidylglycerol (dioctadecanoyl, n-C18:0); Phosphatidylglycerophosphate (ditetradecanoyl, n-C14:0); Phosphatidylserine (ditetradecanoyl, n-C14:0); 1,2-dihexadec-9-enoyl-sn-glycerol 3-phosphate; Phosphatidylserine (dioctadecanoyl, n-C18:0); Phosphatidylethanolamine (ditetradec-7-enoyl, n-C14:1); Phosphatidylglycerol (dihexadec-9-enoyl, n-C16:1); Phosphatidylglycerophosphate (dihexadecanoyl, n-C16:0); Phosphatidylglycerophosphate (dioctadec-11-enoyl, n-C18:1); Phosphatidylserine (didodecanoyl, n-C12:0); Phosphatidylserine (dihexadecanoyl, n-C16:0); Phosphatidylserine (ditetradec-7-enoyl, n-C14:1); Phosphatidylserine (dihexadec-9-enoyl, n-C16:1); Periplasmic lipid A binding protein; 1' Phosphoethanolamin lipidIVa; Phosphatidylethanolamine (ditetradecanoyl, n-C14:0); Phosphatidylglycerol (dihexadecanoyl, n-C16:0); Phosphatidylglycerophosphate (didodecanoyl, n-C12:0); Phosphatidylglycerophosphate (ditetradec-7-enoyl, n-C14:1); Phosphatidylserine (dioctadec-11-enoyl, n-C18:1); Two disacharide linked murein units, tripeptide crosslinked tripeptide (A2pm->A2pm) (middle of chain); Two linked disacharide tripeptide murein units (uncrosslinked, middle of chain).

Boundary reactions, extracellular, both ways: 1,2-ditetradec-7-enoyl-sn-glycerol 3-phosphate; 1,2-ditetradecanoyl-sn-glycerol 3-phosphate; 1,2-dihexadecanoyl-sn-glycerol 3-phosphate; protein; Beta-1,3/1,4-glucan (Barley, n=1500, Glc beta1->3,4 Glc); Leucylleucine; Leucyl-Leucyl-Tryptophan; Isoleucyl-Arginyl-Isoleucine; Leucyl-Tyrosyl-Tyrosine; Arginyl-Seryl-Serine; Valyl-Leucyl-Phenylalanine.